De Novo Triacylglycerol Biosynthesis TG(20:0/22:4(7Z,10Z,13Z,16Z)/22:4(7Z,10Z,13Z,16Z)) (SMP0067566, PW068576)

Organism: Mus musculus
Category: Metabolic
Propagated by homology from PW020184

Description:
A triglyceride (TG, triacylglycerol, TAG, or triacylglyceride) is an ester derived from glycerol and three fatty acids. Triglycerides are the main constituents of body fat in humans and other animals, as well as vegetable fat. They are also present in the blood to enable the bidirectional transference of adipose fat and blood glucose from the liver, and are a major component of human skin oils (Wikipedia). De novo biosynthesis of triglycerides is also known as the phosphatidic acid pathway, and it is mainly associated with the liver and adipose tissue. All membrane-localized enzymes are coloured dark green in the image. First, dihydroxyacetone phosphate (or glycerone phosphate) from glycolysis is used by the cytosolic enzyme glycerol-3-phosphate dehydrogenase [NAD(+)] to synthesize sn-glycerol 3-phosphate. Second, the mitochondrial outer membrane enzyme glycerol-3-phosphate acyltransferase esterifies an acyl-group to the sn-1 position of sn-glycerol 3-phosphate to form 1-acyl-sn-glycerol 3-phosphate (lysophosphatidic acid or LPA). The next three steps are localized to the endoplasmic reticulum membrane. The enzyme 1-acyl-sn-glycerol-3-phosphate acyltransferase converts LPA into phosphatidic acid (1,2-diacyl-sn-glycerol 3-phosphate) by esterifying an acyl-group to the sn-2 position of the glycerol backbone. Next, magnesium-dependent phosphatidate phosphatase catalyzes the conversion of phosphatidic acid into diacylglycerol. Last, the enzyme diacylglycerol O-acyltransferase synthesizes triacylglycerol from diacylglycerol and a fatty acyl-CoA.

Reactions:
1. NADH + Dihydroxyacetone phosphate + Hydrogen Ion => NAD + Glycerol 3-phosphate; catalyst: Glycerol-3-phosphate dehydrogenase [NAD(+)], cytoplasmic (Gpd1)
2. Eicosanoyl-CoA + Glycerol 3-phosphate => Coenzyme A + LPA(20:0/0:0); catalyst: Glycerol-3-phosphate acyltransferase 1, mitochondrial (Gpam)
3. Transport: LPA(20:0/0:0) [Mitochondrial Outer Membrane] => LPA(20:0/0:0) [Endoplasmic Reticulum Membrane]
4. LPA(20:0/0:0) + Adrenoyl-CoA => Coenzyme A + PA(20:0/22:4(7Z,10Z,13Z,16Z)); catalyst: 1-acyl-sn-glycerol-3-phosphate acyltransferase beta (Agpat2)
5. Water + PA(20:0/22:4(7Z,10Z,13Z,16Z)) => DG(20:0/22:4(7Z,10Z,13Z,16Z)/0:0) + Phosphate; catalyst: Phosphatidate phosphatase LPIN1 (Lpin1)
6. DG(20:0/22:4(7Z,10Z,13Z,16Z)/0:0) + Adrenoyl-CoA => Coenzyme A + TG(20:0/22:4(7Z,10Z,13Z,16Z)/22:4(7Z,10Z,13Z,16Z)); catalyst: Diacylglycerol O-acyltransferase 1 (Dgat1)

Linked pathways:
Glycolysis via Dihydroxyacetone phosphate

Proteins:
Diacylglycerol O-acyltransferase 1 (Dgat1, Q9Z2A7); Glycerol-3-phosphate acyltransferase 1, mitochondrial (Gpam, Q61586); Phosphatidate phosphatase LPIN1 (Lpin1, Q91ZP3); 1-acyl-sn-glycerol-3-phosphate acyltransferase beta (Agpat2, Q8K3K7); Glycerol-3-phosphate dehydrogenase [NAD(+)], cytoplasmic (Gpd1, P13707)

Metabolites:
Adrenoyl-CoA; Coenzyme A; DG(20:0/22:4(7Z,10Z,13Z,16Z)/0:0); Dihydroxyacetone phosphate; Eicosanoyl-CoA; Glycerol 3-phosphate; Hydrogen Ion; LPA(20:0/0:0); NAD; NADH; PA(20:0/22:4(7Z,10Z,13Z,16Z)); Phosphate; TG(20:0/22:4(7Z,10Z,13Z,16Z)/22:4(7Z,10Z,13Z,16Z)); Water

References:
PMID 8944226